Arnold2014_fum2_Cntl_Loopless_Cyclic_D0 (HAHerrmann/FluxSamplingCol0Fum2): histidine synthesis
Organism: Arabidopsis thaliana
10 reactions and 11 genes.

reaction | equation | compartment | EC | gene rule | PMID
ATPPRT_h: ATP PR-transferase | 5-Phosphoribosyl 1-pyrophosphate + ATP => H+, proton + 5-Phosphoribosyl-ATP + Diphosphate, Pyrophosphate | chloroplast | 2.4.2.17 | ATP-PRT1 [AT1G58080] or ATP-PRT2 [AT1G09795] | - Closed in the default model.
PrATPDP_h: Pr-ATP diphosphatase | 5-Phosphoribosyl-ATP + H2O, water => 2 H+, proton + 5-Phosphoribosyl-AMP + Diphosphate, Pyrophosphate | chloroplast | 3.6.1.31 | AT-IE [AT1G31860] | - Closed in the default model.
PrAMPCy_h: Pr-AMP cyclohydrolase | H2O, water + 5-Phosphoribosyl-AMP => 1-(5-Phosphoribosyl)-5-[(5-phosphoribosylamino)methylideneamino]imidazole-4-carboxamide | chloroplast | 3.5.4.19 | AT-IE [AT1G31860] | - Closed in the default model.
PAICARPI_h: P-AICAR-P isomerase | 1-(5-Phosphoribosyl)-5-[(5-phosphoribosylamino)methylideneamino]imidazole-4-carboxamide => 5-[(5-phospho-1-deoxyribulos-1-ylamino)methylideneamino]-1-(5-phosphoribosyl)imidazole-4-carboxamide | chloroplast | 5.3.1.16 | APG10 [AT2G36230] | - Closed in the default model.
IGPS_h: ImGP synthase | 5-[(5-phospho-1-deoxyribulos-1-ylamino)methylideneamino]-1-(5-phosphoribosyl)imidazole-4-carboxamide + Glutamine => 5-Amino-1-(5-Phospho-D-ribosyl)imidazole-4-carboxamide + Glutamate + Erythro-1-imidazol-4-glycerol 3-phosphate | chloroplast | 2.4.2.-, 4.1.3.- | AT-HF [AT4G26900] | - Closed in the default model.
IGPDA_h: ImGP dehydratase | Erythro-1-imidazol-4-glycerol 3-phosphate => H2O, water + Imidazole acetol-phosphate | chloroplast | 4.2.1.19 | IGPD [AT3G22425] or HISN5B [AT4G14910] | - Closed in the default model.
HisolPP_h: Hisol-P phosphatase | H2O, water + Histidinol phosphate => Orthophosphate + Histidinol | chloroplast | 3.1.3.15 | IMPL2 [AT4G39120] | - Closed in the default model.
HisolPDH_h: Hisol-P dehydrogenase | Histidinol + NAD+ => NADH + 2 H+, proton + Histidinal | chloroplast | 1.1.1.23 | HDH [AT5G63890] | - Closed in the default model.
HisalPDH_h: Hisal-P dehydrogenase | Histidinal + NAD+ + H2O, water => H+, proton + Histidine + NADH | chloroplast | 1.1.1.23 | HDH [AT5G63890] | - Closed in the default model.
HisolPTA_h: Hisol-P transaminase | Imidazole acetol-phosphate + Glutamate => alpha-Ketoglutarate, 2-Oxoglutarate + Histidinol phosphate | chloroplast | 2.6.1.9 | HPA1 [AT5G10330] or HISN6B [AT1G71920] | - Closed in the default model.

Genes: ATP-PRT1, ATP-PRT2, AT-IE, APG10, AT-HF, IGPD, HISN5B, HPA1, HISN6B, IMPL2, HDH